Butanoate metabolism in Homo sapiens
Subsystem of blankName (QuantitativeBiology/ai-hackathon-humangem), a genome-scale metabolic model of Homo sapiens. It holds 9 reactions and 18 genes.

reaction | equation | compartment | EC | gene rule | PMID
2-Hydroxyglutarate:(acceptor) 2-oxidoreductase | AKG + FADH2 -> 2-hydroxyglutarate + FAD | cytosol | 1.1.99.2 | L2HGDH | -
MAR00719 | AKG + H+ + NADH -> 2-hydroxyglutarate + NAD+ | cytosol | 1.1.1.95 | PHGDH | -
Acetoacetate:CoA ligase (AMP-forming) | acetoacetate + ATP + CoA -> acetoacetyl-CoA + AMP + PPi | cytosol | 6.2.1.16 | AACS | 4073493
acetyl-CoA:acetyl-CoA C-acetyltransferase | acetoacetyl-CoA + CoA <-> 2 acetyl-CoA | cytosol | 2.3.1.9 | ACAT2 | 10064897, 10806397, 1121274, 11330060, 15733928, 1679347, 16927236, 17236799, 1735445, 1979337, 3194209, 6131897, 6378901, 7911016, 8241273
butanoyl-CoA:electron-transfer flavoprotein 2,3-oxidoreductase | butyryl-CoA + FAD -> crotonyl-CoA + FADH2 | mitochondria | 1.3.99.3 | ACADM or ACADS or ACAD8 or ACAD9 or ACADSB or ACAD11 | 13295225, 3597357
(3R)-3-hydroxybutanoyl-CoA hydro-lyase | (R)-3-hydroxybutanoyl-CoA <-> crotonyl-CoA + H2O | mitochondria | 4.2.1.55 | ECHDC2 | -
(R)-3-Hydroxybutanoate:NAD+ oxidoreductase | (R)-3-hydroxybutanoate + NAD+ <-> acetoacetate + H+ + NADH | mitochondria | 1.1.1.30 | BDH1 or BDH2 | 1639787, 3355176, 3705199, 475768, 719045, 7686368, 8608144, 8679568
acetyl-CoA:acetoacetyl-CoA C-acetyltransferase (thioester-hydrolysing, carboxymethyl-forming) | acetoacetyl-CoA + acetyl-CoA + H2O -> CoA + H+ + HMG-CoA | peroxisome | 2.3.3.10 | HMGCS1 | 11087424, 11108725, 1358203, 7893153
2-hydroxybutyrate:NAD+ oxidoreductase | 2-hydroxybutyrate + NAD+ <-> 2-oxobutyrate + H+ + NADH | cytosol | 1.1.1.27 | LDHB or LDHC or LDHAL6A or LDHAL6B | -

Genes: L2HGDH, PHGDH, ACAT2, AACS, ACADM, ACADS, ACAD8, ACAD9, ACADSB, ACAD11, BDH1, BDH2, HMGCS1, LDHB, LDHC, LDHAL6A, LDHAL6B, ECHDC2